Pathway: Toluene degradation - Burkholderia pseudomallei MSHR520
KEGG pathway bpsd00623
Organism: Burkholderia pseudomallei MSHR520 (Prokaryotes > Bacteria > Betaproteobacteria > Burkholderia)
Projected from a reference pathway through KEGG orthologs, so not all of it need apply to this organism.
Class: Metabolism > Xenobiotics biodegradation and metabolism

[Reactions]
Benzaldehyde => Benzoate. Benzaldehyde + NAD+ + H2O <=> Benzoate + NADH + H+ (R01419, EC 1.2.1.28). Catalysed by benzaldehyde dehydrogenase (NAD): BBX_3131.
3-Hydroxybenzaldehyde => 3-Hydroxybenzoate. 3-Hydroxybenzaldehyde + NAD+ + H2O <=> 3-Hydroxybenzoate + NADH + H+ (R07667, EC 1.2.1.28). Catalysed by benzaldehyde dehydrogenase (NAD): BBX_3131.
4-Hydroxybenzaldehyde => 4-Hydroxybenzoate. 4-Hydroxybenzaldehyde + NAD+ + H2O <=> 4-Hydroxybenzoate + NADH + H+ (R01293, EC 1.2.1.28). Catalysed by benzaldehyde dehydrogenase (NAD): BBX_3131.
4-Methylcatechol => 3-Methyl-cis,cis-hexadienedioate. 4-Methylcatechol + Oxygen <=> 3-Methyl-cis,cis-hexadienedioate (R05299, EC 1.13.11.1). Catalysed by catechol 1,2-dioxygenase: catA (BBX_4462).
3-Methyl-cis,cis-hexadienedioate => 4-Methylmuconolactone. 4-Methylmuconolactone <=> 3-Methyl-cis,cis-hexadienedioate (R05300, EC 5.5.1.1). Catalysed by muconate cycloisomerase: catB (BBX_4461).
3-Methyl-cis,cis-hexadienedioate <=> 3-Methylmuconolactone (R09229, EC 5.5.1.1). Catalysed by muconate cycloisomerase: catB.
3-Chloro-2-methyldienelactone => 3-Chloro-2-methylmaleylacetate. 3-Chloro-2-methyldienelactone + H2O <=> 3-Chloro-2-methylmaleylacetate (R09220, EC 3.1.1.45). Catalysed by carboxymethylenebutenolidase: BBX_4332.
2-Chloro-5-methyl-cis-dienelactone => 2-Chloro-5-methylmaleylacetate. 2-Chloro-5-methyl-cis-dienelactone + H2O <=> 2-Chloro-5-methylmaleylacetate (R09222, EC 3.1.1.45). Catalysed by carboxymethylenebutenolidase: BBX_4332.
